One subsystem of GCF_023008265.1 (pascalaldo/bigg_models_data), a genome-scale metabolic model of an organism or community that the file does not name: 3 reactions and 3 genes.
The model file names no subsystems; reactions are grouped by the subsystem or pathway that their identifiers have in BiGG, VMH, KEGG or MetaCyc, so a group may be only a fragment of its pathway.

- L-Malate + NAD+ -> CO2 + NADH + Pyruvate in the cytosol. Malic enzyme (NAD) (EC 1.1.1.38, 1.1.1.39), encoded by CLOINNGCF_023008265_13030.
- L-Malate + NADP+ -> CO2 + NADPH + Pyruvate in the cytosol. Malic enzyme (NADP) (EC 1.1.1.40), encoded by CLOINNGCF_023008265_13030.
- H2O + Diphosphate -> H+ + 2 Phosphate in the cytosol. Inorganic diphosphatase (EC 3.6.1.1), encoded by CLOINNGCF_023008265_13210 or CLOINNGCF_023008265_14005.

Subsystem: Anaplerotic Reactions